Stanieria-Cyanosphaera (paromita98/RECONSTRUCTION-OF-GENOME-SCALE-METABOLIC-MODEL): butachlor degradation
Organism: Stanieria cyanosphaera
3 reactions and 1 gene.

1. Chloroacetic acid halidohydrolase, EC 3.8.1.3
   H2O + Chloroacetic acid ⇌ H+ + Glycolate + Cl-  (cytosol)
   Genes: NC_019748_1_1722643_1723506
   KEGG R05287; MetaNetX MNXR109458

2. rxn02050, EC 3.8.1.3
   H+ + Glycolate + F- ⇌ H2O + HFA  (cytosol)
   Genes: NC_019748_1_1722643_1723506
   KEGG R02857; MetaNetX MNXR107779

3. Haloacetate halidohydrolase, EC 3.8.1.3
   H2O + Haloacetate ⇌ H+ + Glycolate + Halide  (cytosol)
   Genes: NC_019748_1_1722643_1723506
   MetaNetX MNXR107447